Organism: Rattus norvegicus
Category: Metabolic

## Description
A triglyceride (TG, triacylglycerol, TAG, or triacylglyceride) is an ester derived from glycerol and three fatty acids. Triglycerides are the main constituents of body fat in humans and other animals, as well as vegetable fat. They are also present in the blood to enable the bidirectional transference of adipose fat and blood glucose from the liver, and are a major component of human skin oils (Wikipedia). De novo biosynthesis of triglycerides is also known as the phosphatidic acid pathway, and it is mainly associated with the liver and adipose tissue. All membrane-localized enzymes are coloured dark green in the image. First, dihydroxyacetone phosphate (or glycerone phosphate) from glycolysis is used by the cytosolic enzyme glycerol-3-phosphate dehydrogenase [NAD(+)] to synthesize sn-glycerol 3-phosphate. Second, the mitochondrial outer membrane enzyme glycerol-3-phosphate acyltransferase esterifies an acyl-group to the sn-1 position of sn-glycerol 3-phosphate to form 1-acyl-sn-glycerol 3-phosphate (lysophosphatidic acid or LPA). The next three steps are localized to the endoplasmic reticulum membrane. The enzyme 1-acyl-sn-glycerol-3-phosphate acyltransferase converts LPA into phosphatidic acid (1,2-diacyl-sn-glycerol 3-phosphate) by esterifying an acyl-group to the sn-2 position of the glycerol backbone. Next, magnesium-dependent phosphatidate phosphatase catalyzes the conversion of phosphatidic acid into diacylglycerol. Last, the enzyme diacylglycerol O-acyltransferase synthesizes triacylglycerol from diacylglycerol and a fatty acyl-CoA.

## Proteins
Glycerol-3-phosphate dehydrogenase [NAD(+)] (Gpd1l, D3ZAP9); Glycerol-3-phosphate acyltransferase 2, mitochondrial (Gpat2, D3ZI76); 1-acylglycerol-3-phosphate O-acyltransferase 1; Lipin 2; Diacylglycerol O-acyltransferase 1 (Dgat1, Q9ERM3)

## Metabolites
Coenzyme A; DG(20:1(11Z)/20:5(5Z,8Z,11Z,14Z,17Z)/0:0); Dihydroxyacetone phosphate; Eicosapentaenoyl-CoA; Glycerol 3-phosphate; Gondoyl-CoA; Hydrogen Ion; LPA(20:1(11Z)/0:0); NAD; NADH; PA(20:1(11Z)/20:5(5Z,8Z,11Z,14Z,17Z)); Phosphate; TG(20:1(11Z)/20:5(5Z,8Z,11Z,14Z,17Z)/20:5(5Z,8Z,11Z,14Z,17Z)); Water

## Reactions
1. NADH + Dihydroxyacetone phosphate + Hydrogen Ion => NAD + Glycerol 3-phosphate; enzyme: Glycerol-3-phosphate dehydrogenase [NAD(+)], cytoplasmic (Gpd1l)
2. Gondoyl-CoA + Glycerol 3-phosphate => Coenzyme A + LPA(20:1(11Z)/0:0); enzyme: Glycerol-3-phosphate acyltransferase 2, mitochondrial (Gpat2)
3. Transport: LPA(20:1(11Z)/0:0) [Mitochondrial Outer Membrane] => LPA(20:1(11Z)/0:0) [Endoplasmic Reticulum Membrane]
4. Eicosapentaenoyl-CoA + LPA(20:1(11Z)/0:0) => Coenzyme A + PA(20:1(11Z)/20:5(5Z,8Z,11Z,14Z,17Z)); enzyme: 1-acylglycerol-3-phosphate O-acyltransferase 1
5. Water + PA(20:1(11Z)/20:5(5Z,8Z,11Z,14Z,17Z)) => DG(20:1(11Z)/20:5(5Z,8Z,11Z,14Z,17Z)/0:0) + Phosphate; enzyme: Lipin 2
6. DG(20:1(11Z)/20:5(5Z,8Z,11Z,14Z,17Z)/0:0) + Eicosapentaenoyl-CoA => Coenzyme A + TG(20:1(11Z)/20:5(5Z,8Z,11Z,14Z,17Z)/20:5(5Z,8Z,11Z,14Z,17Z)); enzyme: Diacylglycerol O-acyltransferase (Dgat1)

## Linked pathways
Glycolysis via Dihydroxyacetone phosphate

Pathway: De Novo Triacylglycerol Biosynthesis TG(20:1(11Z)/20:5(5Z,8Z,11Z,14Z,17Z)/20:5(5Z,8Z,11Z,14Z,17Z)) (SMP0091690, PW092711)